One subsystem of Phenylobacterium-zucineum (paromita98/RECONSTRUCTION-OF-GENOME-SCALE-METABOLIC-MODEL), a genome-scale metabolic model of Phenylobacterium zucineum: 5 reactions and 2 genes.

1. S-Adenosyl-L-methionine:unsaturated-phospholipid methyltransferase (cyclizing), EC 2.1.1.79
   S-Adenosyl-L-methionine + Phospholipid olefinic fatty acid => H+ + S-Adenosyl-homocysteine + Phospholipid cyclopropane fatty acid  (cytosol)
   Genes: NC_011143_1_227170_226007 or NC_011144_1_3610011_3608857

2. cyclopropane fatty acid synthase (Phosphatidylethanolamine, n-C16:0), EC 2.1.1.79
   2 S-Adenosyl-L-methionine + phosphatidylethanolamine dihexadec-9enoyl => 3 H+ + 2 S-Adenosyl-homocysteine + cyclopropane phosphatidylethanolamine dihexadec-9,10-cyclo-anoyl  (cytosol)
   Genes: NC_011143_1_227170_226007 or NC_011144_1_3610011_3608857

3. cyclopropane fatty acid synthase (Phosphatidylglycerol, n-C16:0), EC 2.1.1.79
   2 S-Adenosyl-L-methionine + Phosphatidylglycerol dihexadec-9-enoyl => 2 H+ + 2 S-Adenosyl-homocysteine + cyclopropane phosphatidylglycerol dihexadec-9,10-cyclo-anoyl  (cytosol)
   Genes: NC_011143_1_227170_226007 or NC_011144_1_3610011_3608857

4. cyclopropane fatty acid synthase (Phosphatidylethanolamine, n-C18:0), EC 2.1.1.79
   2 S-Adenosyl-L-methionine + phosphatidylethanolamine dioctadec-11-enoyl => 3 H+ + 2 S-Adenosyl-homocysteine + cyclopropane phosphatidylethanolamine dioctadec-11,12-cyclo-anoyl  (cytosol)
   Genes: NC_011143_1_227170_226007 or NC_011144_1_3610011_3608857

5. cyclopropane fatty acid synthase (Phosphatidylglycerol, n-C18:0), EC 2.1.1.79
   2 S-Adenosyl-L-methionine + Phosphatidylglycerol dioctadec-11-enoyl => 2 H+ + 2 S-Adenosyl-homocysteine + cyclopropane phosphatidylglycerol dioctadec-11,12-cyclo-anoyl  (cytosol)
   Genes: NC_011143_1_227170_226007 or NC_011144_1_3610011_3608857

Genes: NC_011143_1_227170_226007, NC_011144_1_3610011_3608857

Subsystem: sterculate biosynthesis